One subsystem of asn_ana (SBRG/MetPath), a genome-scale metabolic model of Escherichia coli str. K-12 substr. MG1655: 15 reactions and 15 genes.

- L-Homoserine + Succinyl-CoA → Coenzyme A + O-Succinyl-L-homoserine in the cytosol. Homoserine O-succinyltransferase (EC 2.3.1.46), encoded by metA [b4013].
- L-Cysteine + O-Succinyl-L-homoserine → L-Cystathionine + H+ + Succinate in the cytosol. O-succinylhomoserine lyase (L-cysteine) (EC 2.5.1.48), encoded by metB [b3939].
- L-Cystathionine + H2O → L-Homocysteine + Ammonium + Pyruvate in the cytosol. Cystathionine b-lyase (EC 4.4.1.8), encoded by malY [b1622] or metC [b3008].
- S-Adenosyl-L-methionine + L-Homocysteine → S-Adenosyl-L-homocysteine + H+ + L-Methionine in the cytosol. Homocysteine S-methyltransferase (EC 2.1.1, 2.1.1.10), encoded by mmuM [b0261].
- S-Adenosyl-L-homocysteine + H2O → Adenine + S-Ribosyl-L-homocysteine in the cytosol. S-adenosylhomocysteine nucleosidase (EC 3.2.2.9), encoded by mtn [b0159].
- S-Ribosyl-L-homocysteine → 4,5-dihydroxy-2,3-pentanedione + L-Homocysteine in the cytosol. S-ribosylhomocysteine cleavage enzyme (EC 4.4.1.21), encoded by luxS [b2687].
- 4,5-dihydroxy-2,3-pentanedione → (2R,4S)-2-methyl-2,4-dihydroxydihydrofuran-3-one in the cytosol. 4,5-dihydroxy-2,3-pentanedione cyclization (spontaneous), spontaneous (no gene).
- H2O + (2R,4S)-2-methyl-2,4-dihydroxydihydrofuran-3-one → (2R,4S)-2-methyl-2,3,3,4-tetrahydroxytetrahydrofuran in the cytosol. (2R,4S)-2-methyl-2,3,3,4-tetrahydroxytetrahydrofuran synthesis (spontaneous), spontaneous (no gene).
- L-Homocysteine + S-Methyl-L-methionine → H+ + 2 L-Methionine in the cytosol. Homocysteine Methyltransferase (EC 2.1.1.10), encoded by mmuM [b0261].
- ATP + H2O + L-Methionine → S-Adenosyl-L-methionine + Phosphate + Diphosphate in the cytosol. Methionine adenosyltransferase (EC 2.5.1.6), encoded by metK [b2942].
- Hydrogen peroxide + L-Methionine → H2O + L-Methionine Sulfoxide in the cytosol. Methionine oxidation (spontaneous), spontaneous (no gene).
- L-Methionine Sulfoxide + Reduced thioredoxin → H2O + L-Methionine + Oxidized thioredoxin in the cytosol. L-methionine-S-oxide reductase (EC 1.8.4.13, 1.8.4.14), encoded by (msrA [b4219] and trxC [b2582]) or (msrA [b4219] and trxA [b3781]) or (bisC [b3551] and trxC [b2582]) or (bisC [b3551] and trxA [b3781]).
- Hydrogen peroxide + L-Methionine → H2O + L-methionine-R-sulfoxide in the cytosol. Methionine oxidation 2 (spontaneous), spontaneous (no gene).
- L-methionine-R-sulfoxide + Reduced thioredoxin → H2O + L-Methionine + Oxidized thioredoxin in the cytosol. L-methionine-R-sulfoxide reductase (EC 1.8.4.14), encoded by (msrB [b1778] and trxC [b2582]) or (msrB [b1778] and trxA [b3781]).
- 5-Methyltetrahydrofolate + L-Homocysteine → H+ + L-Methionine + 5,6,7,8-Tetrahydrofolate in the cytosol. Methionine synthase (EC 2.1.1.13), encoded by metH [b4019] or metE [b3829].

Subsystem: Methionine Metabolism